Membrane bioenergetics in Bacillus subtilis subsp. subtilis str. 168
Subsystem of NeH1_transposed_filled_constrained (YahyaFarooqi/AntiGEM), a genome-scale metabolic model of Bacillus subtilis subsp. subtilis str. 168. It holds 3 reactions and 10 genes.
The model file names no subsystems; reactions are grouped by the subsystem or pathway that their identifiers have in BiGG, VMH, KEGG or MetaCyc, so a group may be only a fragment of its pathway.

reaction | equation | compartment | EC | gene rule | PMID
Cytochrome c reductase  menaquinol 7 3 protons | 2 Ferricytochrome c C42H50FeN8O6S2 [cytosol] + H+ [cytosol] + Menaquinol 7 [cytosol] -> 2 Ferrocytochrome c C42H50FeN8O6S2 [cytosol] + 3 H+ [extracellular space] + Menaquinone 7 [cytosol] | several | - | qcrA [BSU22560] and qcrB [BSU22550] and qcrC [BSU22540] | -
Cytochrome c oxidase  He   2 | 2 Ferrocytochrome c C42H50FeN8O6S2 [cytosol] + 6 H+ [cytosol] + 0.5 O2 [cytosol] -> 2 Ferricytochrome c C42H50FeN8O6S2 [cytosol] + H2O [cytosol] + 4 H+ [extracellular space] | several | 1.9.3.1 | ctaC [BSU14890] and ctaD [BSU14900] and ctaE [BSU14910] and ctaF [BSU14920] | -
NADH dehydrogenase  Menaquinone 7  no proton | H+ + Menaquinone 7 + Nicotinamide adenine dinucleotide - reduced -> Menaquinol 7 + Nicotinamide adenine dinucleotide | cytosol | - | yutJ [BSU32200] or ndh [BSU12290] or yumB [BSU32100] | -

Genes: qcrA, qcrB, qcrC, ctaC, ctaD, ctaE, ctaF, yutJ, ndh, yumB